A KEGG organism pathway
Organism: Lactiplantibacillus plantarum WCFS1 (Prokaryotes > Bacteria > Bacilli > Lactiplantibacillus)
Genes are placed on KEGG's reference pathway by orthology. The organism may not use every step.

Reactions
  L-Selenocysteine => L-Alanine + Hydrogen selenide. L-Selenocysteine + Reduced acceptor <=> Hydrogen selenide + L-Alanine + Acceptor (R03599, EC 4.4.1.16). Catalysed by cysteine desulfurase / selenocysteine lyase: sufS (lp_1470).
  L-Seryl-tRNA(Sec) + Selenophosphoric acid => L-Selenocysteinyl-tRNA(Sec). L-Seryl-tRNA(Sec) + Selenophosphoric acid <=> L-Selenocysteinyl-tRNA(Sec) + Orthophosphate (R08219, EC 2.9.1.1). Catalysed by L-seryl-tRNA(Ser) seleniumtransferase: lp_0251.
  Selenate => Adenylyl selenate. ATP + Selenate <=> Diphosphate + Adenylyl selenate (R04929, EC 2.7.7.4). Catalysed by sulfate adenylyltransferase: cysD (lp_1378).
  L-Selenocysteine => L-Selenocystathionine. O-Phosphorylhomoserine + L-Selenocysteine <=> L-Selenocystathionine + Orthophosphate (R04944, EC 2.5.1.48). Catalysed by cystathionine gamma-synthase: cgs (lp_2634).
  L-Selenocystathionine => Selenohomocysteine. L-Selenocystathionine + H2O <=> Selenohomocysteine + Ammonia + Pyruvate (R04941, EC 4.4.1.13). Catalysed by cysteine-S-conjugate beta-lyase: cblB (lp_0255); cysteine-S-conjugate beta-lyase: cblA3 (lp_3517), cblA1 (lp_2751), cblA2 (lp_2888).
  Selenohomocysteine => L-Selenomethionine. Selenohomocysteine + 5-Methyltetrahydropteroyltri-L-glutamate <=> L-Selenomethionine + Tetrahydropteroyltri-L-glutamate (R09365, EC 2.1.1.13, 2.1.1.14). Catalysed by 5-methyltetrahydropteroyltriglutamate--homocysteine methyltransferase: metE (lp_1375); methionine synthase / methylenetetrahydrofolate reductase (NADH): lp_1374.
  L-Selenomethionine => Selenomethionyl-tRNA(Met). ATP + L-Selenomethionine + tRNA(Met) <=> AMP + Diphosphate + Selenomethionyl-tRNA(Met) (R04773, EC 6.1.1.10). Catalysed by methionyl-tRNA synthetase: metS (lp_0454).
  L-Selenocysteine => L-Selenocystathionine. O-Succinyl-L-homoserine + L-Selenocysteine <=> L-Selenocystathionine + Succinate (R04946, EC 2.5.1.48). Catalysed by cystathionine gamma-synthase: cgs.
  Selenite => Hydrogen selenide. Hydrogen selenide + 3 NADP+ + 3 H2O <=> Selenite + 3 NADPH + 5 H+ (R03596, EC 1.8.1.9). Catalysed by thioredoxin reductase (NADPH): trxB (lp_0761).
  Methylselenic acid => Methaneselenol. 2 NADPH + 2 H+ + Methylselenic acid <=> 2 NADP+ + 2 H2O + Methaneselenol (R09372, EC 1.8.1.9). Catalysed by thioredoxin reductase (NADPH): trxB.

Name of this pathway: Selenocompound metabolism - Lactiplantibacillus plantarum WCFS1
KEGG pathway lpl00450
Class: Metabolism > Metabolism of other amino acids
